Biosynthesis of nucleotide sugars - Aliarcobacter trophiarum
KEGG pathway atp01250
Organism: Aliarcobacter trophiarum (Prokaryotes > Bacteria > Campylobacterota > Aliarcobacter)
Projected from a reference pathway through KEGG orthologs, so not all of it need apply to this organism.
Class: Pathway map

## UDP-MurNAc biosynthesis, Fru-6P => UDP-MurNAc (module M00995, complete in this genome)
1. D-Fructose 6-phosphate => D-Glucosamine 6-phosphate. L-Glutamine + D-Fructose 6-phosphate <=> L-Glutamate + D-Glucosamine 6-phosphate (R00768, EC 2.6.1.16). Catalysed by glutamine---fructose-6-phosphate transaminase (isomerizing): glmS (ATR_1535).
2. D-Glucosamine 6-phosphate => alpha-D-Glucosamine 1-phosphate. alpha-D-Glucosamine 1-phosphate <=> D-Glucosamine 6-phosphate (R02060, EC 5.4.2.10). Catalysed by phosphoglucosamine mutase: glmM (ATR_0138).
3. alpha-D-Glucosamine 1-phosphate => N-Acetyl-alpha-D-glucosamine 1-phosphate. Acetyl-CoA + alpha-D-Glucosamine 1-phosphate <=> CoA + N-Acetyl-alpha-D-glucosamine 1-phosphate (R05332, EC 2.3.1.157). Catalysed by bifunctional UDP-N-acetylglucosamine pyrophosphorylase / glucosamine-1-phosphate N-acetyltransferase: glmU (ATR_1803).
4. N-Acetyl-alpha-D-glucosamine 1-phosphate => UDP-N-acetyl-alpha-D-glucosamine. UTP + N-Acetyl-alpha-D-glucosamine 1-phosphate <=> Diphosphate + UDP-N-acetyl-alpha-D-glucosamine (R00416, EC 2.7.7.23). Catalysed by bifunctional UDP-N-acetylglucosamine pyrophosphorylase / glucosamine-1-phosphate N-acetyltransferase: glmU.
5. UDP-N-acetyl-alpha-D-glucosamine => UDP-N-acetyl-3-(1-carboxyvinyl)-D-glucosamine. Phosphoenolpyruvate + UDP-N-acetyl-alpha-D-glucosamine <=> UDP-N-acetyl-3-(1-carboxyvinyl)-D-glucosamine + Orthophosphate (R00660, EC 2.5.1.7). Catalysed by UDP-N-acetylglucosamine 1-carboxyvinyltransferase: murA (ATR_0487).
6. UDP-N-acetyl-3-(1-carboxyvinyl)-D-glucosamine => UDP-N-acetylmuramate. UDP-N-acetylmuramate + NAD+ <=> UDP-N-acetyl-3-(1-carboxyvinyl)-D-glucosamine + NADH + H+ (R03191, EC 1.3.1.98). Catalysed by UDP-N-acetylmuramate dehydrogenase: murB (ATR_1867). Alternatively: UDP-N-acetylmuramate + NADP+ <=> UDP-N-acetyl-3-(1-carboxyvinyl)-D-glucosamine + NADPH + H+ (R03192, EC 1.3.1.98). Catalysed by UDP-N-acetylmuramate dehydrogenase: murB.

## ADP-LDmanHep biosynthesis, sedoheptulose-7P => ADP-LDmanHep (module M00064, complete in this genome)
1. Sedoheptulose 7-phosphate <=> D-glycero-beta-D-manno-Heptose 7-phosphate (R05645, EC 5.3.1.28). Catalysed by D-sedoheptulose 7-phosphate isomerase: gmhA (ATR_0528).
2. D-glycero-beta-D-manno-Heptose 7-phosphate => D-glycero-beta-D-manno-Heptose 1,7-bisphosphate. ATP + D-glycero-beta-D-manno-Heptose 7-phosphate <=> ADP + D-glycero-beta-D-manno-Heptose 1,7-bisphosphate (R05646, EC 2.7.1.167). Catalysed by D-beta-D-heptose 7-phosphate kinase / D-beta-D-heptose 1-phosphate adenosyltransferase: waaE (ATR_0529).
3. D-glycero-beta-D-manno-Heptose 1,7-bisphosphate => D-glycero-beta-D-manno-Heptose 1-phosphate. D-glycero-beta-D-manno-Heptose 1,7-bisphosphate + H2O <=> D-glycero-beta-D-manno-Heptose 1-phosphate + Orthophosphate (R05647, EC 3.1.3.82). Catalysed by D-glycero-D-manno-heptose 1,7-bisphosphate phosphatase: gmhB (ATR_0531).
4. D-glycero-beta-D-manno-Heptose 1-phosphate => ADP-D-glycero-beta-D-manno-heptose. ATP + D-glycero-beta-D-manno-Heptose 1-phosphate <=> Diphosphate + ADP-D-glycero-beta-D-manno-heptose (R05644, EC 2.7.7.70). Catalysed by D-beta-D-heptose 7-phosphate kinase / D-beta-D-heptose 1-phosphate adenosyltransferase: waaE.
5. ADP-D-glycero-beta-D-manno-heptose <=> ADP-L-glycero-beta-D-manno-heptose (R05176, EC 5.1.3.20). Catalysed by ADP-L-glycero-D-manno-heptose 6-epimerase: waaD (ATR_0530).

## CMP-KDO biosynthesis, ribulose-5P => CMP-KDO (module M00063, complete in this genome)
1. D-Ribulose 5-phosphate => D-Arabinose 5-phosphate. D-Arabinose 5-phosphate <=> D-Ribulose 5-phosphate (R01530, EC 5.3.1.13). Catalysed by arabinose-5-phosphate isomerase: kpsF (ATR_0038).
2. D-Arabinose 5-phosphate => 3-Deoxy-D-manno-octulosonate 8-phosphate. 3-Deoxy-D-manno-octulosonate 8-phosphate + Orthophosphate <=> Phosphoenolpyruvate + D-Arabinose 5-phosphate + H2O (R03254, EC 2.5.1.55). Catalysed by 2-dehydro-3-deoxyphosphooctonate aldolase (KDO 8-P synthase): kdsA (ATR_0485).
3. 3-Deoxy-D-manno-octulosonate 8-phosphate => 3-Deoxy-D-manno-octulosonate. 3-Deoxy-D-manno-octulosonate 8-phosphate + H2O <=> 3-Deoxy-D-manno-octulosonate + Orthophosphate (R03350, EC 3.1.3.45). Catalysed by 3-deoxy-D-manno-octulosonate 8-phosphate phosphatase (KDO 8-P phosphatase): kdsC (ATR_1326).
4. 3-Deoxy-D-manno-octulosonate => CMP-3-deoxy-D-manno-octulosonate. CTP + 3-Deoxy-D-manno-octulosonate <=> Diphosphate + CMP-3-deoxy-D-manno-octulosonate (R03351, EC 2.7.7.38). Catalysed by 3-deoxy-manno-octulosonate cytidylyltransferase (CMP-KDO synthetase): kdsB (ATR_1269).

## CMP-Leg5Ac7Ac biosynthesis, UDP-BacNAc4NAc => CMP-Leg5Ac7Ac (module M01011, complete in this genome)
1. UDP-N,N'-diacetylbacillosamine => 2,4-Diacetamido-2,4,6-trideoxy-D-mannopyranose. UDP-N,N'-diacetylbacillosamine + H2O <=> UDP + 2,4-Diacetamido-2,4,6-trideoxy-D-mannopyranose (R10187, EC 3.2.1.184). Catalysed by GDP/UDP-N,N'-diacetylbacillosamine 2-epimerase (hydrolysing): legG (ATR_1812).
2. 2,4-Diacetamido-2,4,6-trideoxy-D-mannopyranose => N,N'-Diacetyllegionaminate. 2,4-Diacetamido-2,4,6-trideoxy-D-mannopyranose + Phosphoenolpyruvate + H2O <=> N,N'-Diacetyllegionaminate + Orthophosphate (R10304, EC 2.5.1.101). Catalysed by N,N'-diacetyllegionaminate synthase: ATR_1813.
3. N,N'-Diacetyllegionaminate => CMP-N,N'-diacetyllegionaminate. CTP + N,N'-Diacetyllegionaminate <=> CMP-N,N'-diacetyllegionaminate + Diphosphate (R10182, EC 2.7.7.82). Catalysed by CMP-N,N'-diacetyllegionaminic acid synthase: ATR_1810.

## UDP-Glc biosynthesis, Glc => UDP-Glc (module M00549, partly present)
1. alpha-D-Glucose => alpha-D-Glucose 6-phosphate. Reaction R01786 or R02189. No gene is listed for this step.
2. alpha-D-Glucose 6-phosphate => D-Glucose 1-phosphate. D-Glucose 1-phosphate <=> alpha-D-Glucose 6-phosphate (R00959, EC 5.4.2.2). Catalysed by phosphomannomutase / phosphoglucomutase: ATR_1514.
3. D-Glucose 1-phosphate => UDP-glucose. UTP + D-Glucose 1-phosphate <=> Diphosphate + UDP-glucose (R00289, EC 2.7.7.9). Catalysed by UTP--glucose-1-phosphate uridylyltransferase: galU (ATR_1515).

## dTDP-L-Rha biosynthesis, Glc-1P => dTDP-L-Rha (module M00793, partly present)
1. D-Glucose 1-phosphate => dTDP-glucose. dTTP + D-Glucose 1-phosphate <=> Diphosphate + dTDP-glucose (R02328, EC 2.7.7.24). Catalysed by glucose-1-phosphate thymidylyltransferase: ATR_0509.
2. dTDP-glucose => dTDP-4-oxo-6-deoxy-D-glucose. dTDP-glucose <=> dTDP-4-oxo-6-deoxy-D-glucose + H2O (R06513, EC 4.2.1.46). Catalysed by dTDP-glucose 4,6-dehydratase: ATR_0510.
3. dTDP-4-oxo-6-deoxy-D-glucose => dTDP-4-dehydro-beta-L-rhamnose. Reaction R06514. No gene is listed for this step.
4. dTDP-4-dehydro-beta-L-rhamnose => dTDP-L-rhamnose. Reaction R02777. No gene is listed for this step.

## GDP-DDmanHep biosynthesis, sedoheptulose-7P => GDP-DDmanHep (module M01028, partly present)
1. Sedoheptulose 7-phosphate <=> D-glycero-alpha-D-manno-Heptose 7-phosphate (R09769, EC 5.3.1.28). Catalysed by D-sedoheptulose 7-phosphate isomerase: gmhA.
2. D-glycero-alpha-D-manno-Heptose 7-phosphate => D-glycero-alpha-D-manno-Heptose 1,7-bisphosphate. Reaction R09770. No gene is listed for this step.
3. D-glycero-alpha-D-manno-Heptose 1,7-bisphosphate => D-glycero-alpha-D-manno-Heptose 1-phosphate. D-glycero-alpha-D-manno-Heptose 1,7-bisphosphate + H2O <=> D-glycero-alpha-D-manno-Heptose 1-phosphate + Orthophosphate (R09771, EC 3.1.3.83). Catalysed by D-glycero-D-manno-heptose 1,7-bisphosphate phosphatase: gmhB.
4. D-glycero-alpha-D-manno-Heptose 1-phosphate => GDP-D-glycero-alpha-D-manno-heptose. Reaction R09772. No gene is listed for this step.

## Further reactions
  UDP-N-acetyl-alpha-D-glucosamine => UDP-2-acetamido-4-dehydro-2,6-dideoxyglucose. UDP-N-acetyl-alpha-D-glucosamine <=> UDP-2-acetamido-4-dehydro-2,6-dideoxyglucose + H2O (R10266, EC 4.2.1.135). Catalysed by UDP-N-acetylglucosamine 4,6-dehydratase: ATR_1416.
  UDP-2-acetamido-2-deoxy-alpha-D-ribo-hex-3-uluronate => UDP-2-acetamido-3-amino-2,3-dideoxy-alpha-D-glucuronate. UDP-2-acetamido-2-deoxy-alpha-D-ribo-hex-3-uluronate + L-Glutamate <=> UDP-2-acetamido-3-amino-2,3-dideoxy-alpha-D-glucuronate + 2-Oxoglutarate (R10141, EC 2.6.1.98). Catalysed by UDP-2-acetamido-2-deoxy-ribo-hexuluronate aminotransferase: ATR_1359.
  D-Mannose 6-phosphate <=> D-Mannose 1-phosphate (R01818, EC 5.4.2.8). Catalysed by phosphomannomutase / phosphoglucomutase: ATR_1514.
  UDP-glucose <=> UDP-alpha-D-galactose (R00291, EC 5.1.3.2). Catalysed by UDP-glucose 4-epimerase: ATR_1426, ATR_1437.
  alpha-D-Glucose 6-phosphate <=> D-Fructose 6-phosphate (R13199, EC 5.3.1.9). Catalysed by glucose-6-phosphate isomerase: pgi (ATR_1516).

## Modules complete in this genome
  CMP-KDO biosynthesis, ribulose-5P => CMP-KDO (M00063)
  ADP-LDmanHep biosynthesis, sedoheptulose-7P => ADP-LDmanHep (M00064)
  UDP-GlcNAc biosynthesis, prokaryotes, Fru-6P => UDP-GlcNAc (M00909)
  UDP-MurNAc biosynthesis, Fru-6P => UDP-MurNAc (M00995)
  CMP-Leg5Ac7Ac biosynthesis, UDP-BacNAc4NAc => CMP-Leg5Ac7Ac (M01011)
